Carbohydrates and related molecules in an organism or community that the file does not name
Subsystem of SRR9274703.asm1 (Gibbons-Lab/2021_microbiome_course_data), a genome-scale metabolic model of an organism or community that the file does not name. It holds 8 reactions and 6 genes.
The model file names no subsystems; reactions are grouped by the subsystem or pathway that their identifiers have in BiGG, VMH, KEGG or MetaCyc, so a group may be only a fragment of its pathway.

1. Aldehyde dehydrogenase  aminoacetaldehyde  NAD (ALDD31_1)
   Aminoacetaldehyde C2H5NO + H2O + NAD+ → Glycine + 2 H+ + NADH  (cytosol)

2. Arabinose reductase (ARABRr), EC 1.1.1.2, 1.1.1.21
   L-Arabinose + H+ + NADPH ⇌ L Arabinitol + NADP+  (cytosol)
   Genes: k141_50_88

3. Galactarate dehydratase (GALCTD_1), EC 4.2.1.42
   D Galactarate → 5 Dehydro 4 deoxy D glucarate + H2O  (cytosol)
   Genes: k141_62_72

4. 5 dehydro 4 deoxyglucarate dehydratase (D4DGCD)
   5 Dehydro 4 deoxy D glucarate + H+ → 2 5 Dioxopentanoate + CO2 + H2O  (cytosol)

5. Inositol catabolic reactions  lumped (INSCR)
   2-Inosose + ATP → ADP + Dihydroxyacetone phosphate + 2 H+ + Malonate semialdehyde  (cytosol)
   Genes: k141_76_114

6. Alpha N arabinofuranosidase (LAAF)
   Alpha L Arabinan + 3 H2O → 3 L-Arabinose  (extracellular space)
   Genes: k141_76_25

7. B phosphoglucomutase (PGMT_B), EC 5.4.2.6
   Beta D glucose 6 phosphate ⇌ Beta D Glucose 1 phosphate  (cytosol)
   Genes: k141_121_115

8. Succinate dehydrogenase (SUCD5_BS)
   FADH2 [cytosol] + 2 H+ [extracellular space] + Menaquinone 7 [cytosol] → FAD [cytosol] + 2 H+ [cytosol] + Menaquinol 7 [cytosol]
   Genes: k141_108_44

Genes: k141_50_88, k141_62_72, k141_76_114, k141_76_25, k141_121_115, k141_108_44